Cardiolipin Biosynthesis CL(i-13:0/i-21:0/a-17:0/a-15:0) (SMP0059898, PW060844)

Organism: Homo sapiens
Category: Disease

Summary
Cardiolipin (CL) is an important component of the inner mitochondrial membrane where it constitutes about 20% of the total lipid composition. It is essential for the optimal function of numerous enzymes that are involved in mitochondrial energy metabolism. (Wikipedia) Cardiolipin biosynthesis occurs mainly in the mitochondria, but there also exists an alternative synthesis route for CDP-diacylglycerol that takes place in the endoplasmic reticulum. This second route may supplement this pathway. All membrane-localized enzymes are coloured dark green in the image. First, dihydroxyacetone phosphate (or glycerone phosphate) from glycolysis is used by the cytosolic enzyme glycerol-3-phosphate dehydrogenase [NAD(+)] to synthesize sn-glycerol 3-phosphate. Second, the mitochondrial outer membrane enzyme glycerol-3-phosphate acyltransferase esterifies an acyl-group to the sn-1 position of sn-glycerol 3-phosphate to form 1-acyl-sn-glycerol 3-phosphate (lysophosphatidic acid or LPA). Third, the enzyme 1-acyl-sn-glycerol-3-phosphate acyltransferase converts LPA into phosphatidic acid (PA or 1,2-diacyl-sn-glycerol 3-phosphate) by esterifying an acyl-group to the sn-2 position of the glycerol backbone. PA is then transferred to the inner mitochondrial membrane to continue cardiolipin synthesis. Fourth, magnesium-dependent phosphatidate cytidylyltransferase catalyzes the conversion of PA into CDP-diacylglycerol. Fifth, CDP-diacylglycerol--glycerol-3-phosphate 3-phosphatidyltransferase synthesizes phosphatidylglycerophosphate (PGP). Sixth, phosphatidylglycerophosphatase and protein-tyrosine phosphatase dephosphorylates PGP to form phosphatidylglycerol (PG). Last, cardiolipin synthase catalyzes the synthesis of cardiolipin by transferring a phosphatidyl group from a second CDP-diacylglycerol to PG. It requires a divalent metal cation cofactor. Newly synthesized cardiolipins undergo remodeling, a process carried out by the enzyme tafazzin. A mutated tafazzin gene disrupts this post-synthetic remodeling and causes Barth syndrome (BTHS), an X-linked human disease (PMID: 16973164). BTHS patients seem to lack acyl specificity and consequently, many potential cardiolipin species can exist (PMID: 16226238).

Proteins
Phosphatidate cytidylyltransferase 2 (CDS2, O95674); Cardiolipin synthase (CRLS1, Q9UJA2); CDP-diacylglycerol--glycerol-3-phosphate 3-phosphatidyltransferase, mitochondrial (PGS1, Q32NB8); Glycerol-3-phosphate acyltransferase 1, mitochondrial (GPAM, Q9HCL2); Glycerol-3-phosphate dehydrogenase [NAD(+)], cytoplasmic (GPD1, P21695); Phosphatidylglycerophosphatase and protein-tyrosine phosphatase 1 (PTPMT1, Q8WUK0); 1-acyl-sn-glycerol-3-phosphate acyltransferase epsilon (AGPAT5, Q9NUQ2)

Metabolites
CDP-DG(a-17:0/a-15:0); CDP-DG(i-13:0/i-21:0); CL(i-13:0/i-21:0/a-17:0/a-15:0); Coenzyme A; Cytidine monophosphate; Cytidine triphosphate; Dihydroxyacetone phosphate; Glycerol 3-phosphate; Hydrogen Ion; Isoheneicosanoyl-CoA; Isotridecanoyl-CoA; LPA(i-13:0/0:0); NAD; NADH; PA(i-13:0/i-21:0); PG(i-13:0/i-21:0); PGP(i-13:0/i-21:0); Phosphate; Pyrophosphate; Water

Reactions
1. NADH + Dihydroxyacetone phosphate + Hydrogen Ion => NAD + Glycerol 3-phosphate; catalyst: Glycerol-3-phosphate dehydrogenase [NAD(+)], cytoplasmic (GPD1)
2. Isotridecanoyl-CoA + Glycerol 3-phosphate => Coenzyme A + LPA(i-13:0/0:0); catalyst: Glycerol-3-phosphate acyltransferase 1, mitochondrial (GPAM)
3. LPA(i-13:0/0:0) + Isoheneicosanoyl-CoA => Coenzyme A + PA(i-13:0/i-21:0); catalyst: 1-acyl-sn-glycerol-3-phosphate acyltransferase epsilon (AGPAT5)
4. Cytidine triphosphate + PA(i-13:0/i-21:0) => CDP-DG(i-13:0/i-21:0) + Pyrophosphate; catalyst: Phosphatidate cytidylyltransferase 2 (CDS2); EC 2.7.7.41
5. CDP-DG(i-13:0/i-21:0) + Glycerol 3-phosphate => Cytidine monophosphate + PGP(i-13:0/i-21:0); catalyst: CDP-diacylglycerol--glycerol-3-phosphate 3-phosphatidyltransferase, mitochondrial (PGS1); EC 2.7.8.5
6. PGP(i-13:0/i-21:0) + Water => PG(i-13:0/i-21:0) + Phosphate; catalyst: Phosphatidylglycerophosphatase and protein-tyrosine phosphatase 1 (PTPMT1)
7. CDP-DG(a-17:0/a-15:0) + PG(i-13:0/i-21:0) => Cytidine monophosphate + CL(i-13:0/i-21:0/a-17:0/a-15:0); catalyst: Cardiolipin synthase (CRLS1)

Linked pathways
Glycolysis via Dihydroxyacetone phosphate

References
PMID 16678169, PMID 21173190, PMID 22409430, PMID 18238778, PMID 16460752, PMID 24549054, PMID 7772607, PMID 14702039, PMID 17974005